A KEGG organism pathway
Organism: Rhizobium lusitanum (Prokaryotes > Bacteria > Alphaproteobacteria > Rhizobium)
Projected from a reference pathway through KEGG orthologs, so not all of it need apply to this organism.

[Reaction sequence 1]
1) Nitrate => Nitrite. Nitrite + Acceptor + H2O <=> Nitrate + Reduced acceptor (R00798, EC 1.7.99.-). Catalysed by assimilatory nitrate reductase catalytic subunit: HB780_08545.
2) Nitrite => Ammonia. Ammonia + 3 NAD+ + 2 H2O <=> Nitrite + 3 NADH + 3 H+ (R00787, EC 1.7.1.4). Catalysed by nitrite reductase [NAD(P)H] small subunit: nirD (HB780_08540); nitrite reductase [NAD(P)H] large subunit: HB780_08535. Alternatively: Ammonia + 3 NADP+ + 2 H2O <=> Nitrite + 3 NADPH + 3 H+ (R00789, EC 1.7.1.4). Catalysed by nitrite reductase [NAD(P)H] small subunit: nirD; nitrite reductase [NAD(P)H] large subunit: HB780_08535.

The pathway described above: Nitrogen cycle - Rhizobium lusitanum
KEGG pathway rls01310
Class: Pathway map

[Modules complete in this genome]
* Assimilatory nitrate reduction, nitrate => ammonia (M00531)
